heme b biosynthesis II (oxygen-independent) in an organism or community that the file does not name
Subsystem of output_orthofinder_from_LF82 (PaulineGHG/aucomana), a genome-scale metabolic model of an organism or community that the file does not name. It holds 3 reactions and 3 genes.

1. Ferrochelatase
   protoheme + 2 H+ ⇌ protoporphyrin IX + Fe2+  (cytosol)
   Genes: SF0420

2. Uroporphyrinogen decarboxylase
   uroporphyrinogen-III + 4 H+ → coproporphyrinogen III + 4 CO2  (cytosol)
   Genes: SF4069

3. oxygen independent coproporphyrinogen III oxidase
   2 S-adenosyl-L-methionine + coproporphyrinogen III → protoporphyrinogen IX + 2 CO2 + 2 L-methionine + 2 5'-deoxyadenosine  (cytosol)
   Genes: SF3937

Genes: SF3937, SF0420, SF4069